34062.31 (emmamglass/PATHGENN): genome-scale metabolic model of Faucicola osloensis
File 34062.31.sbml in the GitHub repository emmamglass/PATHGENN.

The model has 974 reactions, 1087 metabolites and 710 genes. Metabolites by compartment: cytosol 1058, extracellular 29.
The model file names no subsystems; reactions are grouped by the subsystem or pathway that their identifiers have in BiGG, VMH, KEGG or MetaCyc, so a group may be only a fragment of its pathway.

Subsystems (reactions, genes):
- Purine metabolism: 65, 79
- Reactions with no subsystem: 58, 84
- Exchange and demand reactions: 57, 0
- Fatty acid biosynthesis: 39, 20
- Pyrimidine metabolism: 37, 37
- Transport: 24, 0
- Glycine, serine and threonine metabolism: 22, 22
- Fatty acid elongation: 21, 11
- Arginine and proline metabolism: 21, 22
- Porphyrin and chlorophyll metabolism: 20, 27
- Glycerophospholipid metabolism: 20, 15
- Ubiquinone and other terpenoid-quinone biosynthesis: 20, 20
- Metabolism of xenobiotics by cytochrome P450: 20, 12
- Amino sugar and nucleotide sugar metabolism: 18, 19
- Glycolysis / Gluconeogenesis: 18, 32
- Phenylalanine, tyrosine and tryptophan biosynthesis: 18, 21
- Cysteine and methionine metabolism: 17, 20
- Alanine, aspartate and glutamate metabolism: 17, 18
- Valine, leucine and isoleucine biosynthesis: 17, 11
- Valine, leucine and isoleucine degradation: 16, 19
- Folate biosynthesis: 15, 13
- Phenylalanine metabolism: 14, 23
- Nicotinate and nicotinamide metabolism: 14, 21
- Lipopolysaccharide biosynthesis: 14, 15
- One carbon pool by folate: 14, 9
- Histidine metabolism: 13, 17
- Pantothenate and CoA biosynthesis: 12, 11
- Vitamin B6 metabolism: 12, 10
- Methane metabolism: 12, 14
- Fatty Acid Degradation: 12, 28
- Pentose phosphate pathway: 11, 11
- Pyruvate metabolism: 10, 10
- Tryptophan metabolism: 10, 11
- Nitrogen metabolism: 10, 18
- Glutathione metabolism: 10, 13
- Glyoxylate and dicarboxylate metabolism: 9, 16
- Glycerolipid metabolism: 9, 11
- Terpenoid backbone biosynthesis: 9, 8
- Chlorocyclohexane and chlorobenzene degradation: 9, 3
- Limonene and pinene degradation: 9, 11
- Drug metabolism - other enzymes: 8, 4
- Thiamine metabolism: 7, 8
- Chloroalkane and chloroalkene degradation: 7, 14
- Propanoate metabolism: 7, 8
- Lysine biosynthesis: 7, 11
- Benzoate degradation: 7, 9
- Selenocompound metabolism: 6, 17
- Riboflavin metabolism: 6, 6
- Citrate cycle (TCA cycle): 6, 8
- Starch and sucrose metabolism: 6, 5
- Glucosinolate biosynthesis: 6, 1
- Aminobenzoate degradation: 5, 7
- Fructose and mannose metabolism: 5, 6
- Biotin metabolism: 5, 4
- beta-Alanine metabolism: 5, 12
- Peptidoglycan biosynthesis: 4, 8
- Drug metabolism - cytochrome P450: 4, 12
- Geraniol degradation: 4, 6
- Cyanoamino acid metabolism: 4, 4
- Lysine degradation: 4, 4
- Streptomycin biosynthesis: 3, 3
- Nitrotoluene degradation: 3, 2
- C5-Branched dibasic acid metabolism: 3, 2
- Taurine and hypotaurine metabolism: 3, 5
- Biosynthesis of unsaturated fatty acids: 3, 4
- Synthesis and degradation of ketone bodies: 3, 4
- D-Glutamine and D-glutamate metabolism: 3, 4
- fatty acid beta-oxidation II (peroxisome): 3, 6
- Tyrosine metabolism: 3, 11
- Ether lipid metabolism: 3, 2
- alpha-Linolenic acid metabolism: 3, 1
- Monoterpenoid biosynthesis: 3, 1
- molybdenum cofactor biosynthesis: 2, 6
- Biosynthesis of ansamycins: 2, 2
- Carbon fixation in photosynthetic organisms: 2, 2
- Inositol phosphate metabolism: 2, 1
- Sulfur metabolism: 2, 4
- Aminoacyl-tRNA biosynthesis: 2, 3
- Caprolactam degradation: 2, 5
- D-Alanine metabolism: 2, 2
- Butirosin and neomycin biosynthesis: 2, 2
- Naphthalene degradation: 2, 9
- Styrene degradation: 2, 3
- Fluorobenzoate degradation: 2, 2
- Toluene degradation: 2, 2
- Arachidonic acid metabolism: 2, 1
- sulfide oxidation III (persulfide dioxygenase): 1, 1
- beta-alanine biosynthesis II: 1, 2
- pyruvate fermentation to acetate and lactate I: 1, 3
- superpathway of cytosolic glycolysis (plants), pyruvate dehydrogenase and TCA cycle: 1, 1
- cyanate degradation: 1, 3
- Kdo transfer to lipid IVA III (Chlamydia): 1, 1
- unsaturated, even numbered fatty acid beta-oxidation: 1, 4
- superpathway of seleno-compound metabolism: 1, 2
- Retinol metabolism: 1, 6
- enterobacterial common antigen biosynthesis: 1, 1
- Phosphonate and phosphinate metabolism: 1, 1
- Ethylbenzene degradation: 1, 1
- Lipoic acid metabolism: 1, 1
- Phenylpropanoid biosynthesis: 1, 1
- superpathway of (Kdo)2-lipid A biosynthesis: 1, 1
- Sphingolipid metabolism: 1, 1
- Pentose and glucuronate interconversions: 1, 2
- Ascorbate and aldarate metabolism: 1, 2
- Steroid degradation: 1, 1
- acetyl-CoA fermentation to butanoate II: 1, 1
- Biosynthesis of type II polyketide backbone: 1, 1
- trehalose degradation I (low osmolarity): 1, 1
- C4 photosynthetic carbon assimilation cycle, NAD-ME type: 1, 0
- iron reduction and absorption: 1, 0

Biomass reaction Biomass Reaction: 0.4 Protein biosynthesis + 0.15 RNA transcription + 0.05 DNA replication + 0.05 Lipid + 0.2 Cofactor Pool + 20 H2O + 20 ATP => Biomass + 20 ADP + 20 Phosphate